tyrosine biosynthesis I in an organism or community that the file does not name
Subsystem of Oxford Tomato Core Model (rtsantos3/RiceMM), a genome-scale metabolic model of an organism or community that the file does not name. It holds 3 reactions.

reaction | equation | compartment | EC | gene rule | PMID
CHORISMATEMUT-RXN:Chorismate mutase | Chorismate => Prephenate | plastid | 5.4.99.5 | - | -
PREPHENATEDEHYDROG-RXN:Prephenate dehydrogenase | NAD + Prephenate => P-HYDROXY-PHENYLPYRUVATE + NADH + CARBON-DIOXIDE | plastid | 1.3.1.12 | - | -
TYRAMINOTRANS-RXN:Aromatic amino acid transferase | P-HYDROXY-PHENYLPYRUVATE + L-Glutamate <=> 2-KETOGLUTARATE + L-Tyrosine | plastid | 2.6.1.57 | - | -